Transport, extracellular in an organism or community that the file does not name
Subsystem of B_animalis_subsp_lactis_BI_07 (behzadk/ParaGEM), a genome-scale metabolic model of an organism or community that the file does not name. It holds 32 reactions and 12 genes.
The model file names no subsystems; reactions are grouped by the subsystem or pathway that their identifiers have in BiGG, VMH, KEGG or MetaCyc, so a group may be only a fragment of its pathway.

1. Acetaldehyde reversible transport (ACALDt)
   Acetaldehyde [extracellular space] <-> Acetaldehyde [cytosol]
   Genes: none (spontaneous)

2. Acetate reversible transport via proton symport (ACt2r)
   Acetate [extracellular space] + H+ [extracellular space] <-> Acetate [cytosol] + H+ [cytosol]

3. L arganine reversible transport via proton symport (ARGt2r)
   L-Arginine [extracellular space] + H+ [extracellular space] -> L-Arginine [cytosol] + H+ [cytosol]
   Genes: AFJ17688_1

4. ARGtiDF (ARGt5r)
   L-Arginine [extracellular space] <-> L-Arginine [cytosol]
   Genes: AFJ17688_1

5. Benzoate transport (diffusion) (BZt)
   Benzoate [extracellular space] <-> Benzoate [cytosol]
   Genes: none (spontaneous)

6. Citrate transport via succinate antiport (CITt7)
   Succinate [cytosol] + Citrate [extracellular space] -> Citrate [cytosol] + Succinate [extracellular space]

7. CO2 transporter via diffusion (CO2t)
   CO2 [extracellular space] <-> CO2 [cytosol]
   Genes: none (spontaneous)

8. Cytidine transport in via sodium symport (CYTDt4)
   Cytidine [extracellular space] + Sodium [extracellular space] -> Cytidine [cytosol] + Sodium [cytosol]

9. Glycolate transport via proton symport, reversible (GLYCLTt2r)
   Glycolate [extracellular space] + H+ [extracellular space] <-> Glycolate [cytosol] + H+ [cytosol]

10. Glycerol transport via channel (GLYCt)
   Glycerol [cytosol] <-> Glycerol [extracellular space]
   Genes: AFJ18786_1

11. Glycine reversible transport via proton symport (GLYt2r)
   Glycine [extracellular space] + H+ [extracellular space] <-> Glycine [cytosol] + H+ [cytosol]
   Genes: AFJ17480_1

12. Guanosine transport in via proton symport (GSNt2)
   Guanosine [extracellular space] + H+ [extracellular space] -> Guanosine [cytosol] + H+ [cytosol]

13. Guanine reversible transport via proton symport (GUAt2r)
   Guanine [extracellular space] + H+ [extracellular space] -> Guanine [cytosol] + H+ [cytosol]
   Genes: AFJ17671_1

14. H2O transport via diffusion (H2Ot)
   H2O [extracellular space] <-> H2O [cytosol]
   Genes: AFJ18125_1 (can also be spontaneous)

15. H2St
   Hydrogen sulfide [extracellular space] <-> Hydrogen sulfide [cytosol]
   Genes: none (spontaneous)

16. Hypoxanthine reversible transport via proton symport (HXANt2r)
   H+ [extracellular space] + Hypoxanthine [extracellular space] -> H+ [cytosol] + Hypoxanthine [cytosol]
   Genes: AFJ17671_1

17. Potassium reversible transport  via proton symport (Kt2r)
   H+ [extracellular space] + Potassium [extracellular space] -> H+ [cytosol] + Potassium [cytosol]
   Genes: AFJ18055_1 or AFJ18827_1

18. Lactose transport via proton symport (LCTSt)
   H+ [extracellular space] + Lactose [extracellular space] <-> H+ [cytosol] + Lactose [cytosol]

19. LYStiDF (LYSt5r)
   L-Lysine [extracellular space] <-> L-Lysine [cytosol]
   Genes: AFJ17688_1

20. Melibiose transport in via symport (MELIBt2)
   H+ [extracellular space] + Melibiose [extracellular space] -> H+ [cytosol] + Melibiose [cytosol]
   Genes: AFJ17795_1

21. Nicotinic acid transport (NACt)
   Nicotinate [extracellular space] -> Nicotinate [cytosol]

22. Sodium proton antiporter  HNA is 11 (NAt3_1)
   Sodium [cytosol] + H+ [extracellular space] -> H+ [cytosol] + Sodium [extracellular space]
   Genes: AFJ18889_1

23. Ammonia reversible transport (NH4t)
   Ammonium [extracellular space] <-> Ammonium [cytosol]
   Genes: AFJ17507_1 (can also be spontaneous)

24. L proline reversible transport via proton symport (PROt2r)
   H+ [extracellular space] + L-Proline [extracellular space] <-> H+ [cytosol] + L-Proline [cytosol]
   Genes: AFJ17477_1

25. Spermidine transport out via proton antiport (SPMDt3)
   Spermidine [cytosol] + H+ [extracellular space] -> H+ [cytosol] + Spermidine [extracellular space]
   Genes: AFJ17333_1

26. Xanthosine transport in via proton symport (XTSNt2)
   H+ [extracellular space] + Xanthosine [extracellular space] <-> H+ [cytosol] + Xanthosine [cytosol]

27. Fructose transport via PEP:Pyr PTS (f6p generating) (FRUpts2)
   Phosphoenolpyruvate [cytosol] + D-Fructose [extracellular space] -> D-Fructose 6-phosphate [cytosol] + Pyruvate [cytosol]

28. Glutathione transport (GTHRDt2)
   Reduced glutathione [extracellular space] -> Reduced glutathione [cytosol]

29. NMN permease (NMNP)
   NMN [extracellular space] -> NMN [cytosol]

30. Thiamine transport in via proton symport (THMt2)
   H+ [extracellular space] + Thiamin [extracellular space] -> H+ [cytosol] + Thiamin [cytosol]

31. Ornithine transport via diffusion (ORNt)
   Ornithine [extracellular space] <-> Ornithine [cytosol]
   Genes: AFJ17688_1

32. Putrescine/ornithine antiporter (PTRCORNt7)
   Ornithine [cytosol] + Putrescine [extracellular space] <-> Putrescine [cytosol] + Ornithine [extracellular space]